Transport, Inner Membrane in Neisseria bacilliformis ATCC BAA 1200
Subsystem of EMBL GEMs Neisseria bacilliformis ATCC BAA 1200, a genome-scale metabolic model of Neisseria bacilliformis ATCC BAA 1200. It holds 90 reactions and 28 genes.
The model file names no subsystems; reactions are grouped by the subsystem or pathway that their identifiers have in BiGG, VMH, KEGG or MetaCyc, so a group may be only a fragment of its pathway.

reaction | equation | compartment | EC | gene rule | PMID
12DGR120tipp: 1,2 diacylglycerol transport via flipping (periplasm to cytoplasm, n-C12:0) | 1,2-Diacyl-sn-glycerol (didodecanoyl, n-C12:0) [periplasm] => 1,2-Diacyl-sn-glycerol (didodecanoyl, n-C12:0) [cytosol] | several | - | - | -
2AGPE120tipp: 2-Acyl-sn-glycero-3-phosphoethanolamine (n-C12:0) transporter via facilitated diffusion (periplasm) | 2-Acyl-sn-glycero-3-phosphoethanolamine (n-C12:0) [periplasm] => 2-Acyl-sn-glycero-3-phosphoethanolamine (n-C12:0) [cytosol] | several | - | - | -
2AGPE140tipp: 2-Acyl-sn-glycero-3-phosphoethanolamine (n-C14:0) transporter via facilitated diffusion (periplasm) | 2-Acyl-sn-glycero-3-phosphoethanolamine (n-C14:0) [periplasm] => 2-Acyl-sn-glycero-3-phosphoethanolamine (n-C14:0) [cytosol] | several | - | - | -
2AGPE141tipp: 2-Acyl-sn-glycero-3-phosphoethanolamine (n-C14:1) transporter via facilitated diffusion (periplasm) | 2-Acyl-sn-glycero-3-phosphoethanolamine (n-C14:1) [periplasm] => 2-Acyl-sn-glycero-3-phosphoethanolamine (n-C14:1) [cytosol] | several | - | - | -
2AGPE160tipp: 2-Acyl-sn-glycero-3-phosphoethanolamine (n-C16:0) transporter via facilitated diffusion (periplasm) | 2-Acyl-sn-glycero-3-phosphoethanolamine (n-C16:0) [periplasm] => 2-Acyl-sn-glycero-3-phosphoethanolamine (n-C16:0) [cytosol] | several | - | - | -
2AGPE161tipp: 2-Acyl-sn-glycero-3-phosphoethanolamine (n-C16:1) transporter via facilitated diffusion (periplasm) | 2-Acyl-sn-glycero-3-phosphoethanolamine (n-C16:1) [periplasm] => 2-Acyl-sn-glycero-3-phosphoethanolamine (n-C16:1) [cytosol] | several | - | - | -
2AGPE180tipp: 2-Acyl-sn-glycero-3-phosphoethanolamine (n-C18:0) transporter via facilitated diffusion (periplasm) | 2-Acyl-sn-glycero-3-phosphoethanolamine (n-C18:0) [periplasm] => 2-Acyl-sn-glycero-3-phosphoethanolamine (n-C18:0) [cytosol] | several | - | - | -
2AGPE181tipp: 2-Acyl-sn-glycero-3-phosphoethanolamine (n-C18:1) transporter via facilitated diffusion (periplasm) | 2-Acyl-sn-glycero-3-phosphoethanolamine (n-C18:1) [periplasm] => 2-Acyl-sn-glycero-3-phosphoethanolamine (n-C18:1) [cytosol] | several | - | - | -
2AGPG120tipp: 2-Acyl-sn-glycero-3-phosphoglycerol (n-C12:0) transporter via facilitated diffusion (periplasm) | 2-Acyl-sn-glycero-3-phosphoglycerol (n-C12:0) [periplasm] => 2-Acyl-sn-glycero-3-phosphoglycerol (n-C12:0) [cytosol] | several | - | - | -
2AGPG140tipp: 2-Acyl-sn-glycero-3-phosphoglycerol (n-C14:0) transporter via facilitated diffusion (periplasm) | 2-Acyl-sn-glycero-3-phosphoglycerol (n-C14:0) [periplasm] => 2-Acyl-sn-glycero-3-phosphoglycerol (n-C14:0) [cytosol] | several | - | - | -
2AGPG141tipp: 2-Acyl-sn-glycero-3-phosphoglycerol (n-C14:1) transporter via facilitated diffusion (periplasm) | 2-Acyl-sn-glycero-3-phosphoglycerol (n-C14:1) [periplasm] => 2-Acyl-sn-glycero-3-phosphoglycerol (n-C14:1) [cytosol] | several | - | - | -
2AGPG160tipp: 2-Acyl-sn-glycero-3-phosphoglycerol (n-C16:0) transporter via facilitated diffusion (periplasm) | 2-Acyl-sn-glycero-3-phosphoglycerol (n-C16:0) [periplasm] => 2-Acyl-sn-glycero-3-phosphoglycerol (n-C16:0) [cytosol] | several | - | - | -
2AGPG161tipp: 2-Acyl-sn-glycero-3-phosphoglycerol (n-C16:1) transporter via facilitated diffusion (periplasm) | 2-Acyl-sn-glycero-3-phosphoglycerol (n-C16:1) [periplasm] => 2-Acyl-sn-glycero-3-phosphoglycerol (n-C16:1) [cytosol] | several | - | - | -
2AGPG180tipp: 2-Acyl-sn-glycero-3-phosphoglycerol (n-C18:0) transporter via facilitated diffusion (periplasm) | 2-Acyl-sn-glycero-3-phosphoglycerol (n-C18:0) [periplasm] => 2-Acyl-sn-glycero-3-phosphoglycerol (n-C18:0) [cytosol] | several | - | - | -
2AGPG181tipp: 2-Acyl-sn-glycero-3-phosphoglycerol (n-C18:1) transporter via facilitated diffusion (periplasm) | 2-Acyl-sn-glycero-3-phosphoglycerol (n-C18:1) [periplasm] => 2-Acyl-sn-glycero-3-phosphoglycerol (n-C18:1) [cytosol] | several | - | - | -
ACt4pp: Na+/Acetate symport (periplasm) | Acetate [periplasm] + Sodium [periplasm] <=> Acetate [cytosol] + Sodium [cytosol] | several | - | H3L91_RS01065 | -
ADEt2rpp: Adenine transport via proton symport (reversible) (periplasm) | Adenine [periplasm] + H+ [periplasm] <=> Adenine [cytosol] + H+ [cytosol] | several | - | H3L91_RS09800 | -
ALAALAabcpp: D-alanyl-D-alanine (DalaDala) transport via ABC system (periplasm) | ATP [cytosol] + H2O [cytosol] + D-Alanyl-D-alanine [periplasm] => ADP [cytosol] + D-Alanyl-D-alanine [cytosol] + H+ [cytosol] + Phosphate [cytosol] | several | - | - | -
BZt1pp: Benzoate transport in via proton symport (periplasm) | H+ [periplasm] + Benzoate [periplasm] => H+ [cytosol] + Benzoate [cytosol] | several | - | H3L91_RS09420 | -
CO2tpp: CO2 transporter via diffusion (periplasm) | CO2 [periplasm] <=> CO2 [cytosol] | several | - | none (spontaneous) | -
CRO4abcpp: Chromate transport via ABC system (periplasm) | ATP [cytosol] + H2O [cytosol] + Chromate [periplasm] => ADP [cytosol] + H+ [cytosol] + Phosphate [cytosol] + Chromate [cytosol] | several | - | H3L91_RS09010 and cysW and cysT and H3L91_RS07595 | -
DALAt2pp: D-alanine transport in via proton symport (periplasm) | D-Alanine [periplasm] + H+ [periplasm] => D-Alanine [cytosol] + H+ [cytosol] | several | - | - | -
ETOHtrpp: Ethanol reversible transport via diffusion (periplasm) | Ethanol [periplasm] <=> Ethanol [cytosol] | several | - | none (spontaneous) | -
FE2Gabcpp: Iron (II) transport via ABC system (GTP) (periplasm) | GTP [cytosol] + H2O [cytosol] + Fe2+ [periplasm] => Fe2+ [cytosol] + GDP [cytosol] + H+ [cytosol] + Phosphate [cytosol] | several | - | ychF | -
FE3Gabcpp: Iron (III) transport via ABC system (GTP) (periplasm) | GTP [cytosol] + H2O [cytosol] + Fe3+ [periplasm] => Fe3+ [cytosol] + GDP [cytosol] + H+ [cytosol] + Phosphate [cytosol] | several | - | ychF | -
FEROXBFEabcpp: Ferrioxamine B fe transport via ABC system periplasm | ATP [cytosol] + H2O [cytosol] + Ferrioxamine-B-fe [periplasm] => ADP [cytosol] + H+ [cytosol] + Phosphate [cytosol] + Ferrioxamine-B-fe [cytosol] | several | - | - | -
FEROXBtpp: Ferrioxamine B facilitated transport periplasm | Ferrioxamine-B [periplasm] <=> Ferrioxamine-B [cytosol] | several | - | - | -
GLUt4pp: Na+/glutamate symport (periplasm) | L-Glutamate [periplasm] + Sodium [periplasm] => L-Glutamate [cytosol] + Sodium [cytosol] | several | - | H3L91_RS05935 | -
GLYC3Pt6pp: Glycerol-3-phosphate : phosphate antiporter (periplasm) | Phosphate [cytosol] + Glycerol 3-phosphate [periplasm] => Glycerol 3-phosphate [cytosol] + Phosphate [periplasm] | several | - | - | -
GLYCLTt2rpp: Glycolate transport via proton symport, reversible (periplasm) | Glycolate [periplasm] + H+ [periplasm] <=> Glycolate [cytosol] + H+ [cytosol] | several | - | - | -
GLYCLTt4pp: Glycolate transport via sodium symport (periplasm) | Glycolate [periplasm] + Sodium [periplasm] => Glycolate [cytosol] + Sodium [cytosol] | several | - | H3L91_RS01065 | -
GLYCtpp: Glycerol transport via channel (periplasm) | Glycerol [cytosol] <=> Glycerol [periplasm] | several | - | none (spontaneous) | -
H2Otpp: H2O transport via diffusion (periplasm) | H2O [periplasm] <=> H2O [cytosol] | several | - | none (spontaneous) | -
H2tpp: Hydrogen transport diffusion (periplasm) | H2 [periplasm] <=> H2 [cytosol] | several | - | none (spontaneous) | -
HEXt2rpp: Hexanoate transport via proton symport, reversible (periplasm) | H+ [periplasm] + Hexanoate (n-C6:0) [periplasm] <=> H+ [cytosol] + Hexanoate (n-C6:0) [cytosol] | several | - | - | -
K2L4Aabcpp: KDO(2)-lipid IV A transport via ABC system (periplasm) | ATP [cytosol] + H2O [cytosol] + KDO(2)-lipid IV(A) [cytosol] => ADP [cytosol] + H+ [cytosol] + Phosphate [cytosol] + KDO(2)-lipid IV(A) [periplasm] | several | - | H3L91_RS02255 or msbA | -
MEOHtrpp: Methanol reversible transport via diffusion (periplasm) | Methanol [periplasm] <=> Methanol [cytosol] | several | - | none (spontaneous) | -
NI2t4pp: Nickel transport out via antiport (periplasm) | Nickel [cytosol] + H+ [periplasm] + Potassium [periplasm] => H+ [cytosol] + Potassium [cytosol] + Nickel [periplasm] | several | - | - | -
NO3t2pp: Nitrate transport in via proton symport (periplasm) | H+ [periplasm] + Nitrate [periplasm] => H+ [cytosol] + Nitrate [cytosol] | several | - | H3L91_RS06805 | -
OXFOt4pp: Oxalate:Formate antiporter (periplasm) | Formate [cytosol] + Oxalate [periplasm] <=> Oxalate [cytosol] + Formate [periplasm] | several | - | H3L91_RS05110 | -
PA120abcpp: Phosphatidate transport via ABC system (n-C12:0, periplasm) | ATP [cytosol] + H2O [cytosol] + 1,2-didodecanoyl-sn-glycerol 3-phosphate [cytosol] => ADP [cytosol] + H+ [cytosol] + Phosphate [cytosol] + 1,2-didodecanoyl-sn-glycerol 3-phosphate [periplasm] | several | - | H3L91_RS02255 or msbA | -
PA140abcpp: Phosphatidate transport via ABC system (n-C14:0, periplasm) | ATP [cytosol] + H2O [cytosol] + 1,2-ditetradecanoyl-sn-glycerol 3-phosphate [cytosol] => ADP [cytosol] + H+ [cytosol] + Phosphate [cytosol] + 1,2-ditetradecanoyl-sn-glycerol 3-phosphate [periplasm] | several | - | H3L91_RS02255 or msbA | -
PA141abcpp: Phosphatidate transport via ABC system (n-C14:1, periplasm) | ATP [cytosol] + H2O [cytosol] + 1,2-ditetradec-7-enoyl-sn-glycerol 3-phosphate [cytosol] => ADP [cytosol] + H+ [cytosol] + Phosphate [cytosol] + 1,2-ditetradec-7-enoyl-sn-glycerol 3-phosphate [periplasm] | several | - | H3L91_RS02255 or msbA | -
PA160abcpp: Phosphatidate transport via ABC system (n-C16:0, periplasm) | ATP [cytosol] + H2O [cytosol] + 1,2-dihexadecanoyl-sn-glycerol 3-phosphate [cytosol] => ADP [cytosol] + H+ [cytosol] + Phosphate [cytosol] + 1,2-dihexadecanoyl-sn-glycerol 3-phosphate [periplasm] | several | - | H3L91_RS02255 or msbA | -
PA161abcpp: Phosphatidate transport via ABC system (n-C16:1, periplasm) | ATP [cytosol] + H2O [cytosol] + 1,2-dihexadec-9-enoyl-sn-glycerol 3-phosphate [cytosol] => ADP [cytosol] + H+ [cytosol] + Phosphate [cytosol] + 1,2-dihexadec-9-enoyl-sn-glycerol 3-phosphate [periplasm] | several | - | H3L91_RS02255 or msbA | -
PA180abcpp: Phosphatidate transport via ABC system (n-C18:0, periplasm) | ATP [cytosol] + H2O [cytosol] + 1,2-dioctadecanoyl-sn-glycerol 3-phosphate [cytosol] => ADP [cytosol] + H+ [cytosol] + Phosphate [cytosol] + 1,2-dioctadecanoyl-sn-glycerol 3-phosphate [periplasm] | several | - | H3L91_RS02255 or msbA | -
PA181abcpp: Phosphatidate transport via ABC system (n-C18:1, periplasm) | ATP [cytosol] + H2O [cytosol] + 1,2-dioctadec-11-enoyl-sn-glycerol 3-phosphate [cytosol] => ADP [cytosol] + H+ [cytosol] + Phosphate [cytosol] + 1,2-dioctadec-11-enoyl-sn-glycerol 3-phosphate [periplasm] | several | - | H3L91_RS02255 or msbA | -
PACt3: Phenylacetic acid transport via sodium symport MSF | Sodium [periplasm] + Phenylacetic acid [periplasm] <=> Sodium [cytosol] + Phenylacetic acid [cytosol] | several | - | H3L91_RS01065 | -
PE120abcpp: Phosphatidylethanolamine transport via ABC system (n-C12:0, periplasm) | ATP [cytosol] + H2O [cytosol] + Phosphatidylethanolamine (didodecanoyl, n-C12:0) [cytosol] => ADP [cytosol] + H+ [cytosol] + Phosphate [cytosol] + Phosphatidylethanolamine (didodecanoyl, n-C12:0) [periplasm] | several | - | H3L91_RS02255 or msbA | -
PE140abcpp: Phosphatidylethanolamine transport via ABC system (n-C14:0, periplasm) | ATP [cytosol] + H2O [cytosol] + Phosphatidylethanolamine (ditetradecanoyl, n-C14:0) [cytosol] => ADP [cytosol] + H+ [cytosol] + Phosphate [cytosol] + Phosphatidylethanolamine (ditetradecanoyl, n-C14:0) [periplasm] | several | - | H3L91_RS02255 or msbA | -
PE141abcpp: Phosphatidylethanolamine transport via ABC system (n-C14:1, periplasm) | ATP [cytosol] + H2O [cytosol] + Phosphatidylethanolamine (ditetradec-7-enoyl, n-C14:1) [cytosol] => ADP [cytosol] + H+ [cytosol] + Phosphate [cytosol] + Phosphatidylethanolamine (ditetradec-7-enoyl, n-C14:1) [periplasm] | several | - | H3L91_RS02255 or msbA | -
PE160abcpp: Phosphatidylethanolamine transport via ABC system (n-C16:0, periplasm) | ATP [cytosol] + H2O [cytosol] + Phosphatidylethanolamine (dihexadecanoyl, n-C16:0) [cytosol] => ADP [cytosol] + H+ [cytosol] + Phosphate [cytosol] + Phosphatidylethanolamine (dihexadecanoyl, n-C16:0) [periplasm] | several | - | H3L91_RS02255 or msbA | -
PE161abcpp: Phosphatidylethanolamine transport via ABC system (n-C16:1, periplasm) | ATP [cytosol] + H2O [cytosol] + Phosphatidylethanolamine (dihexadec-9enoyl, n-C16:1) [cytosol] => ADP [cytosol] + H+ [cytosol] + Phosphate [cytosol] + Phosphatidylethanolamine (dihexadec-9enoyl, n-C16:1) [periplasm] | several | - | H3L91_RS02255 or msbA | -
PE180abcpp: Phosphatidylethanolamine transport via ABC system (n-C18:0, periplasm) | ATP [cytosol] + H2O [cytosol] + Phosphatidylethanolamine (dioctadecanoyl, n-C18:0) [cytosol] => ADP [cytosol] + H+ [cytosol] + Phosphate [cytosol] + Phosphatidylethanolamine (dioctadecanoyl, n-C18:0) [periplasm] | several | - | H3L91_RS02255 or msbA | -
PE181abcpp: Phosphatidylethanolamine transport via ABC system (n-C18:1, periplasm) | ATP [cytosol] + H2O [cytosol] + Phosphatidylethanolamine (dioctadec-11-enoyl, n-C18:1) [cytosol] => ADP [cytosol] + H+ [cytosol] + Phosphate [cytosol] + Phosphatidylethanolamine (dioctadec-11-enoyl, n-C18:1) [periplasm] | several | - | H3L91_RS02255 or msbA | -
PG120abcpp: Phosphatidylglycerol transport via ABC system (n-C12:0, periplasm) | ATP [cytosol] + H2O [cytosol] + Phosphatidylglycerol (didodecanoyl, n-C12:0) [cytosol] => ADP [cytosol] + H+ [cytosol] + Phosphate [cytosol] + Phosphatidylglycerol (didodecanoyl, n-C12:0) [periplasm] | several | - | H3L91_RS02255 or msbA | -
PG140abcpp: Phosphatidylglycerol transport via ABC system (n-C14:0, periplasm) | ATP [cytosol] + H2O [cytosol] + Phosphatidylglycerol (ditetradecanoyl, n-C14:0) [cytosol] => ADP [cytosol] + H+ [cytosol] + Phosphate [cytosol] + Phosphatidylglycerol (ditetradecanoyl, n-C14:0) [periplasm] | several | - | H3L91_RS02255 or msbA | -
PG141abcpp: Phosphatidylglycerol transport via ABC system (n-C14:1, periplasm) | ATP [cytosol] + H2O [cytosol] + Phosphatidylglycerol (ditetradec-7-enoyl, n-C14:1) [cytosol] => ADP [cytosol] + H+ [cytosol] + Phosphate [cytosol] + Phosphatidylglycerol (ditetradec-7-enoyl, n-C14:1) [periplasm] | several | - | H3L91_RS02255 or msbA | -
PG160abcpp: Phosphatidylglycerol transport via ABC system (n-C16:0, periplasm) | ATP [cytosol] + H2O [cytosol] + Phosphatidylglycerol (dihexadecanoyl, n-C16:0) [cytosol] => ADP [cytosol] + H+ [cytosol] + Phosphate [cytosol] + Phosphatidylglycerol (dihexadecanoyl, n-C16:0) [periplasm] | several | - | H3L91_RS02255 or msbA | -
PG161abcpp: Phosphatidylglycerol transport via ABC system (n-C16:1, periplasm) | ATP [cytosol] + H2O [cytosol] + Phosphatidylglycerol (dihexadec-9-enoyl, n-C16:1) [cytosol] => ADP [cytosol] + H+ [cytosol] + Phosphate [cytosol] + Phosphatidylglycerol (dihexadec-9-enoyl, n-C16:1) [periplasm] | several | - | H3L91_RS02255 or msbA | -
PG180abcpp: Phosphatidylglycerol transport via ABC system (n-C18:0, periplasm) | ATP [cytosol] + H2O [cytosol] + Phosphatidylglycerol (dioctadecanoyl, n-C18:0) [cytosol] => ADP [cytosol] + H+ [cytosol] + Phosphate [cytosol] + Phosphatidylglycerol (dioctadecanoyl, n-C18:0) [periplasm] | several | - | H3L91_RS02255 or msbA | -
PG181abcpp: Phosphatidylglycerol transport via ABC system (n-C18:1, periplasm) | ATP [cytosol] + H2O [cytosol] + Phosphatidylglycerol (dioctadec-11-enoyl, n-C18:1) [cytosol] => ADP [cytosol] + H+ [cytosol] + Phosphate [cytosol] + Phosphatidylglycerol (dioctadec-11-enoyl, n-C18:1) [periplasm] | several | - | H3L91_RS02255 or msbA | -
PGP120abcpp: Phosphatidylglycerophosphate transport via ABC system (n-C12:0, periplasm) | ATP [cytosol] + H2O [cytosol] + Phosphatidylglycerophosphate (didodecanoyl, n-C12:0) [cytosol] => ADP [cytosol] + H+ [cytosol] + Phosphate [cytosol] + Phosphatidylglycerophosphate (didodecanoyl, n-C12:0) [periplasm] | several | - | H3L91_RS02255 or msbA | -
PGP140abcpp: Phosphatidylglycerophosphate transport via ABC system (n-C14:0, periplasm) | ATP [cytosol] + H2O [cytosol] + Phosphatidylglycerophosphate (ditetradecanoyl, n-C14:0) [cytosol] => ADP [cytosol] + H+ [cytosol] + Phosphate [cytosol] + Phosphatidylglycerophosphate (ditetradecanoyl, n-C14:0) [periplasm] | several | - | H3L91_RS02255 or msbA | -
PGP141abcpp: Phosphatidylglycerophosphate transport via ABC system (n-C14:1, periplasm) | ATP [cytosol] + H2O [cytosol] + Phosphatidylglycerophosphate (ditetradec-7-enoyl, n-C14:1) [cytosol] => ADP [cytosol] + H+ [cytosol] + Phosphate [cytosol] + Phosphatidylglycerophosphate (ditetradec-7-enoyl, n-C14:1) [periplasm] | several | - | H3L91_RS02255 or msbA | -
PGP160abcpp: Phosphatidylglycerophosphate transport via ABC system (n-C16:0, periplasm) | ATP [cytosol] + H2O [cytosol] + Phosphatidylglycerophosphate (dihexadecanoyl, n-C16:0) [cytosol] => ADP [cytosol] + H+ [cytosol] + Phosphate [cytosol] + Phosphatidylglycerophosphate (dihexadecanoyl, n-C16:0) [periplasm] | several | - | H3L91_RS02255 or msbA | -
PGP161abcpp: Phosphatidylglycerophosphate transport via ABC system (n-C16:1, periplasm) | ATP [cytosol] + H2O [cytosol] + Phosphatidylglycerophosphate (dihexadec-9-enoyl, n-C16:1) [cytosol] => ADP [cytosol] + H+ [cytosol] + Phosphate [cytosol] + Phosphatidylglycerophosphate (dihexadec-9-enoyl, n-C16:1) [periplasm] | several | - | H3L91_RS02255 or msbA | -
PGP180abcpp: Phosphatidylglycerophosphate transport via ABC system (n-C18:0, periplasm) | ATP [cytosol] + H2O [cytosol] + Phosphatidylglycerophosphate (dioctadecanoyl, n-C18:0) [cytosol] => ADP [cytosol] + H+ [cytosol] + Phosphate [cytosol] + Phosphatidylglycerophosphate (dioctadecanoyl, n-C18:0) [periplasm] | several | - | H3L91_RS02255 or msbA | -
PGP181abcpp: Phosphatidylglycerophosphate transport via ABC system (n-C18:1, periplasm) | ATP [cytosol] + H2O [cytosol] + Phosphatidylglycerophosphate (dioctadec-11-enoyl, n-C18:1) [cytosol] => ADP [cytosol] + H+ [cytosol] + Phosphate [cytosol] + Phosphatidylglycerophosphate (dioctadec-11-enoyl, n-C18:1) [periplasm] | several | - | H3L91_RS02255 or msbA | -
PHEMEabcpp: Protoheme transport via ABC system (periplasm) | ATP [cytosol] + H2O [cytosol] + Protoheme [cytosol] => ADP [cytosol] + H+ [cytosol] + Phosphate [cytosol] + Protoheme [periplasm] | several | 3.6.3.41 | secD and tgt and yajC | -
PIt7ipp: Phosphate transport in via three Na+ symporter (periplasm) | 3 Sodium [periplasm] + Phosphate [periplasm] => 3 Sodium [cytosol] + Phosphate [cytosol] | several | - | WP_007343771.1 | -
PPAt4pp: Na+/Propionate symporter (periplasm) | Sodium [periplasm] + Propionate (n-C3:0) [periplasm] => Sodium [cytosol] + Propionate (n-C3:0) [cytosol] | several | - | putP | -
PROGLYabcpp: L-Prolinylglycine (Pro-Gly) transport via ABC system (periplasm) | ATP [cytosol] + H2O [cytosol] + L-Prolinylglycine [periplasm] => ADP [cytosol] + H+ [cytosol] + Phosphate [cytosol] + L-Prolinylglycine [cytosol] | several | - | - | -
PROt4pp: Na+/Proline-L symporter (periplasm) | Sodium [periplasm] + L-Proline [periplasm] => Sodium [cytosol] + L-Proline [cytosol] | several | - | putP | -
PTRCabcpp: Putrescine transport via ABC system (periplasm) | ATP [cytosol] + H2O [cytosol] + Putrescine [periplasm] => ADP [cytosol] + H+ [cytosol] + Phosphate [cytosol] + Putrescine [cytosol] | several | 3.6.3.31 | (H3L91_RS04285 and H3L91_RS07655 and H3L91_RS07660 and WP_040658984.1) or (H3L91_RS07655 and H3L91_RS07660 and WP_040658984.1 and H3L91_RS10280) | -
SERt4pp: L-serine via sodium symport (periplasm) | Sodium [periplasm] + L-Serine [periplasm] => Sodium [cytosol] + L-Serine [cytosol] | several | - | sstT | -
SO3abcpp: Sulfite transport via ABC system (periplasm) | ATP [cytosol] + H2O [cytosol] + Sulfite [periplasm] => ADP [cytosol] + H+ [cytosol] + Phosphate [cytosol] + Sulfite [cytosol] | several | - | H3L91_RS09010 and cysW and cysT and H3L91_RS07595 | -
THRt4pp: L-threonine  via sodium symport (periplasm) | Sodium [periplasm] + L-Threonine [periplasm] => Sodium [cytosol] + L-Threonine [cytosol] | several | - | sstT | -
UHBZ1t_pp: UHBZ1t LPAREN pp RPAREN | H+ [periplasm] + 4-Hydroxybenzoate [periplasm] <=> 4-Hydroxybenzoate [cytosol] + H+ [cytosol] | several | - | - | -
XANt2pp: Xanthine transport in via proton symport (periplasm) | H+ [periplasm] + Xanthine [periplasm] => H+ [cytosol] + Xanthine [cytosol] | several | - | H3L91_RS06490 | -
ARBt2rpp: L-arabinose transport via proton symport (periplasm) | L-Arabinose [periplasm] + H+ [periplasm] <=> L-Arabinose [cytosol] + H+ [cytosol] | several | - | - | -
ARBt3ipp: L-arabinose transport via proton antiport (periplasm) | L-Arabinose [cytosol] + H+ [periplasm] => H+ [cytosol] + L-Arabinose [periplasm] | several | - | H3L91_RS05405 | -
DARBt2rpp: D-arabinose transport via proton symport (periplasm) | H+ [periplasm] + D Arabinose [periplasm] => H+ [cytosol] + D Arabinose [cytosol] | several | - | - | -
DARBt3ipp: D-arabinose transport via proton antiport (periplasm) | H+ [periplasm] + D Arabinose [cytosol] => H+ [cytosol] + D Arabinose [periplasm] | several | - | H3L91_RS05405 | -
INDOLEt2pp: Indole transport via proton symport, irreversible (periplasm) | H+ [cytosol] + Indole [cytosol] => H+ [periplasm] + Indole [periplasm] | several | - | H3L91_RS12115 or (H3L91_RS12110 and H3L91_RS12115) | -
INDOLEt2rpp: Indole transport via proton symport, reversible (periplasm) | H+ [periplasm] + Indole [periplasm] <=> H+ [cytosol] + Indole [cytosol] | several | - | - | -
LCTSt3ipp: Lactose transport via proton aniport (periplasm) | Lactose [cytosol] + H+ [periplasm] => H+ [cytosol] + Lactose [periplasm] | several | - | H3L91_RS05405 | -
LCTStpp: Lactose transport via proton symport (periplasm) | H+ [periplasm] + Lactose [periplasm] <=> H+ [cytosol] + Lactose [cytosol] | several | - | - | -
MELIBt2pp: Melibiose transport in via symport (periplasm) | H+ [periplasm] + Melibiose [periplasm] => H+ [cytosol] + Melibiose [cytosol] | several | - | - | -
MELIBt3ipp: Melibiose transport in via antiport (periplasm) | Melibiose [cytosol] + H+ [periplasm] => H+ [cytosol] + Melibiose [periplasm] | several | - | H3L91_RS05405 | -